Lactobacillus plantarum WCFS1 (zimmmermann-kogadeeva-group/GEMsembler): Peptidoglycan Metabolism
Organism: Lactiplantibacillus plantarum WCFS1
4 reactions and 3 genes.
The model file names no subsystems; reactions are grouped by the subsystem or pathway that their identifiers have in BiGG, VMH, KEGG or MetaCyc, so a group may be only a fragment of its pathway.

- ATP + Ammonium + Undecaprenyl-diphospho-N-acetylmuramoyl-(N-acetylglucosamine)-L-alanyl-D-glutamyl-L-lysyl-D-alanyl-D-alanine → ADP + proton + hydrogenphosphate + Undecaprenyl-diphospho-N-acetylmuramoyl-(N-acetylglucosamine)-L-alanyl-D-glutaminyl-L-lysyl-D-alanyl-D-alanine in the cytoplasm. glutamine synthetase (uaaAgld) (EC 6.3.1.2), encoded by 220668.9.peg.1332.
- UDP-N-acetylmuramoyl-L-alanyl-gamma-D-glutamyl-L-lysyl-D-alanyl-D-alanine + Undecaprenyl phosphate → Undecaprenyl-diphospho-N-acetylmuramoyl-L-alanyl-gamma-D-glutamyl-L-lysyl-D-alanyl-D-alanine + UMP in the cytoplasm. phospho-N-acetylmuramoyl-pentapeptide-transferase (gamma-glutamate) (EC 2.7.8.13), encoded by 220668.9.peg.1858.
- Undecaprenyl-diphospho-N-acetylmuramoyl-L-alanyl-gamma-D-glutamyl-L-lysyl-D-alanyl-D-alanine + UDP-N-acetyl-alpha-D-glucosamine(2-) → proton + Undecaprenyl-diphospho-N-acetylmuramoyl-(N-acetylglucosamine)-L-alanyl-gamma-D-glutamyl-L-lysyl-D-alanyl-D-alanine + UDP in the cytoplasm. UDP-N-acetylglucosamine-N-acetylmuramyl-(pentapeptide)pyrophosphoryl-undecaprenol N-acetylglucosamine transferase (EC 2.4.1.227), encoded by 220668.9.peg.1856.
- ATP + Ammonium + Undecaprenyl-diphospho-N-acetylmuramoyl-(N-acetylglucosamine)-L-alanyl-gamma-D-glutamyl-L-lysyl-D-alanyl-D-alanine → ADP + proton + hydrogenphosphate + Undecaprenyl-diphospho-N-acetylmuramoyl-(N-acetylglucosamine)-L-alanyl-D-isoglutaminyl-L-lysyl-D-alanyl-D-alanine in the cytoplasm. glutamine synthetase (uaaGgla) (EC 6.3.1.2), encoded by 220668.9.peg.1332.